One subsystem of ijo1366_server (dmccloskey/thermodynamics), a genome-scale metabolic model of Escherichia coli str. K-12 substr. MG1655: 332 reactions and 248 genes (part 2 of 2).

reaction | equation | compartment | EC | gene rule | PMID
L-isoleucine reversible transport via proton symport (periplasm) | H+ [periplasm] + L-Isoleucine [periplasm] <=> L-Isoleucine [cytosol] + H+ [cytosol] | several | - | brnQ | -
Na+/myo-inositol symporter (periplasm) | myo-Inositol [periplasm] + Sodium [periplasm] => myo-Inositol [cytosol] + Sodium [cytosol] | several | - | yidK | -
Inosine transport in via proton symport (periplasm) | Inosine [periplasm] + H+ [periplasm] => H+ [cytosol] + Inosine [cytosol] | several | - | nupG | -
Isethionate transport via ABC system (periplasm) | Isethionic acid [periplasm] + H2O [cytosol] + ATP [cytosol] => H+ [cytosol] + Phosphate [cytosol] + ADP [cytosol] + Isethionic acid [cytosol] | several | - | (tauA and tauB and tauC) or (ssuA and ssuB and ssuC) | -
KDO(2)-lipid IV A transport via ABC system (periplasm) | KDO(2)-lipid IV(A) [cytosol] + ATP [cytosol] + H2O [cytosol] => H+ [cytosol] + Phosphate [cytosol] + KDO(2)-lipid IV(A) [periplasm] + ADP [cytosol] | several | - | msbA | -
L-LACt2rpp | L-Lactate [periplasm] + H+ [periplasm] <=> H+ [cytosol] + L-Lactate [cytosol] | several | - | lldP or glcA | -
L-alanyl-D-glutamate transport in via proton symport (periplasm) | L-alanine-D-glutamate [periplasm] + H+ [periplasm] => H+ [cytosol] + L-alanine-D-glutamate [cytosol] | several | - | dtpA or dtpB or dtpC or dtpD | -
L-alanyl-L-glutamate transport in via proton symport (periplasm) | L-alanine-L-glutamate [periplasm] + H+ [periplasm] => L-alanine-L-glutamate [cytosol] + H+ [cytosol] | several | - | dtpA or dtpB or dtpC or dtpD | -
L-leucine transport via ABC system (periplasm) | ATP [cytosol] + L-Leucine [periplasm] + H2O [cytosol] => H+ [cytosol] + Phosphate [cytosol] + ADP [cytosol] + L-Leucine [cytosol] | several | - | (livF and livG and livH and livJ and livM) or (livF and livG and livH and livK and livM) | -
L-leucine reversible transport via proton symport (periplasm) | L-Leucine [periplasm] + H+ [periplasm] <=> L-Leucine [cytosol] + H+ [cytosol] | several | - | brnQ | -
Lipoate transport via proton symport (periplasm) | H+ [periplasm] + Lipoate [periplasm] => Lipoate [cytosol] + H+ [cytosol] | several | - | - | -
L-Lyxose transport via proton symport (periplasm) | L-Lyxose [periplasm] + H+ [periplasm] => H+ [cytosol] + L-Lyxose [cytosol] | several | - | rhaT | -
D-Malate transport via proton symport (2 H) (periplasm) | D-Malate [periplasm] + 2 H+ [periplasm] => 2 H+ [cytosol] + D-Malate [cytosol] | several | - | dctA | -
Maltohexaose transport via ABC system (periplasm) | ATP [cytosol] + Maltohexaose [periplasm] + H2O [cytosol] => H+ [cytosol] + Phosphate [cytosol] + ADP [cytosol] + Maltohexaose [cytosol] | several | - | malE and malF and malG and malK | -
Maltopentaose transport via ABC system (periplasm) | ATP [cytosol] + Maltopentaose [periplasm] + H2O [cytosol] => H+ [cytosol] + Phosphate [cytosol] + Maltopentaose [cytosol] + ADP [cytosol] | several | - | malE and malF and malG and malK | -
Maltotriose transport via ABC system (periplasm) | Maltotriose [periplasm] + ATP [cytosol] + H2O [cytosol] => H+ [cytosol] + Maltotriose [cytosol] + Phosphate [cytosol] + ADP [cytosol] | several | 3.6.3 | malE and malF and malG and malK | -
Maltotetraose transport via ABC system (periplasm) | ATP [cytosol] + Maltotetraose [periplasm] + H2O [cytosol] => H+ [cytosol] + Phosphate [cytosol] + Maltotetraose [cytosol] + ADP [cytosol] | several | 3.6.3 | malE and malF and malG and malK | -
Maltose transport via ABC system (periplasm) | Maltose [periplasm] + H2O [cytosol] + ATP [cytosol] => Maltose [cytosol] + H+ [cytosol] + Phosphate [cytosol] + ADP [cytosol] | several | 3.6.3.19 | malE and malF and malG and malK | -
Maltose transport via PEP:Pyr PTS (periplasm) | Maltose [periplasm] + Phosphoenolpyruvate [cytosol] => Maltose 6'-phosphate [cytosol] + Pyruvate [cytosol] | several | - | crr and malX and ptsH and ptsI | -
Mannose-6-phosphate transport via phosphate antiport (periplasm) | D-Mannose 6-phosphate [periplasm] + 2 Phosphate [cytosol] => 2 Phosphate [periplasm] + D-Mannose 6-phosphate [cytosol] | several | - | uhpT | -
2-O-alpha-mannosyl-D-glycerate transport via PEP:Pyr PTS (periplasm) | 2(alpha-D-Mannosyl)-D-glycerate [periplasm] + Phosphoenolpyruvate [cytosol] => 2(alpha-D-Mannosyl-6-phosphate)-D-glycerate [cytosol] + Pyruvate [cytosol] | several | - | mngA and ptsH and ptsI | -
D-mannose transport via PEP:Pyr PTS (periplasm) | Phosphoenolpyruvate [cytosol] + D-Mannose [periplasm] => Pyruvate [cytosol] + D-Mannose 6-phosphate [cytosol] | several | - | manX and manY and manZ and ptsH and ptsI | -
Methanol reversible transport via diffusion (periplasm) | Methanol [periplasm] <=> Methanol [cytosol] | several | - | none (spontaneous) | -
D-methionine transport via ABC system (periplasm) | D-Methionine [periplasm] + H2O [cytosol] + ATP [cytosol] => H+ [cytosol] + Phosphate [cytosol] + ADP [cytosol] + D-Methionine [cytosol] | several | - | metI and metN and metQ | -
L-methionine S-oxide transport via ABC system (periplasm) | L-Methionine Sulfoxide [periplasm] + ATP [cytosol] + H2O [cytosol] => H+ [cytosol] + Phosphate [cytosol] + L-Methionine Sulfoxide [cytosol] + ADP [cytosol] | several | - | - | -
L-methionine R-oxide transport via ABC system (periplasm) | ATP [cytosol] + L-methionine-R-sulfoxide [periplasm] + H2O [cytosol] => ADP [cytosol] + L-methionine-R-sulfoxide [cytosol] + H+ [cytosol] + Phosphate [cytosol] | several | - | - | -
L-methionine transport via ABC system (periplasm) | L-Methionine [periplasm] + H2O [cytosol] + ATP [cytosol] => ADP [cytosol] + H+ [cytosol] + Phosphate [cytosol] + L-Methionine [cytosol] | several | - | metI and metN and metQ | -
S-methylmethionine permease (periplasm) | S-Methyl-L-methionine [periplasm] + H+ [periplasm] => H+ [cytosol] + S-Methyl-L-methionine [cytosol] | several | - | mmuP | -
Mannitol transport via PEP:Pyr PTS (periplasm) | D-Mannitol [periplasm] + Phosphoenolpyruvate [cytosol] => Pyruvate [cytosol] + D-Mannitol 1-phosphate [cytosol] | several | - | mtlA and ptsH and ptsI | -
Manganese (Mn+2) transport in via proton symport (periplasm) | H+ [periplasm] + Mn2+ [periplasm] => H+ [cytosol] + Mn2+ [cytosol] | several | - | mntH | -
Methanesulfonate transport via ABC system (periplasm) | methanesulfonate [periplasm] + H2O [cytosol] + ATP [cytosol] => methanesulfonate [cytosol] + H+ [cytosol] + Phosphate [cytosol] + ADP [cytosol] | several | - | ssuA and ssuB and ssuC | -
Nicotinic acid uptake (periplasm) | Nicotinate [periplasm] => Nicotinate [cytosol] | several | - | - | -
NMN permease (periplasm) | NMN [periplasm] => NMN [cytosol] | several | - | pnuC | -
NMN transport via NMN glycohydrolase (periplasm) | NMN [periplasm] + H2O [cytosol] => H+ [cytosol] + Nicotinamide [cytosol] + alpha-D-Ribose 5-phosphate [cytosol] | several | 3.2.2.14 | - | -
Orotate transport via proton symport (2 H) (periplasm) | 2 H+ [periplasm] + Orotate [periplasm] => 2 H+ [cytosol] + Orotate [cytosol] | several | - | dctA | -
Phosphatidate transport via ABC system (n-C12:0, periplasm) | ATP [cytosol] + 1,2-didodecanoyl-sn-glycerol 3-phosphate [cytosol] + H2O [cytosol] => 1,2-didodecanoyl-sn-glycerol 3-phosphate [periplasm] + H+ [cytosol] + Phosphate [cytosol] + ADP [cytosol] | several | - | msbA | -
Phosphatidate transport via ABC system (n-C14:0, periplasm) | 1,2-ditetradecanoyl-sn-glycerol 3-phosphate [cytosol] + H2O [cytosol] + ATP [cytosol] => H+ [cytosol] + 1,2-ditetradecanoyl-sn-glycerol 3-phosphate [periplasm] + Phosphate [cytosol] + ADP [cytosol] | several | - | msbA | -
Phosphatidate transport via ABC system (n-C14:1, periplasm) | 1,2-ditetradec-7-enoyl-sn-glycerol 3-phosphate [cytosol] + H2O [cytosol] + ATP [cytosol] => H+ [cytosol] + Phosphate [cytosol] + 1,2-ditetradec-7-enoyl-sn-glycerol 3-phosphate [periplasm] + ADP [cytosol] | several | - | msbA | -
Phosphatidate transport via ABC system (n-C16:0, periplasm) | 1,2-dihexadecanoyl-sn-glycerol 3-phosphate [cytosol] + H2O [cytosol] + ATP [cytosol] => H+ [cytosol] + 1,2-dihexadecanoyl-sn-glycerol 3-phosphate [periplasm] + Phosphate [cytosol] + ADP [cytosol] | several | - | msbA | -
Phosphatidate transport via ABC system (n-C16:1, periplasm) | H2O [cytosol] + ATP [cytosol] + 1,2-dihexadec-9-enoyl-sn-glycerol 3-phosphate [cytosol] => 1,2-dihexadec-9-enoyl-sn-glycerol 3-phosphate [periplasm] + H+ [cytosol] + Phosphate [cytosol] + ADP [cytosol] | several | - | msbA | -
Phosphatidate transport via ABC system (n-C18:0, periplasm) | 1,2-dioctadecanoyl-sn-glycerol 3-phosphate [cytosol] + H2O [cytosol] + ATP [cytosol] => ADP [cytosol] + H+ [cytosol] + 1,2-dioctadecanoyl-sn-glycerol 3-phosphate [periplasm] + Phosphate [cytosol] | several | - | msbA | -
Phosphatidate transport via ABC system (n-C18:1, periplasm) | 1,2-dioctadec-11-enoyl-sn-glycerol 3-phosphate [cytosol] + H2O [cytosol] + ATP [cytosol] => H+ [cytosol] + 1,2-dioctadec-11-enoyl-sn-glycerol 3-phosphate [periplasm] + Phosphate [cytosol] + ADP [cytosol] | several | - | msbA | -
Phenylacetaldehyde reversible transport via proton symport (periplasm) | Phenylacetaldehyde [periplasm] + H+ [periplasm] <=> H+ [cytosol] + Phenylacetaldehyde [cytosol] | several | - | - | -
Phosphatidylethanolamine transport via ABC system (n-C12:0, periplasm) | ATP [cytosol] + phosphatidylethanolamine (didodecanoyl, n-C12:0) [cytosol] + H2O [cytosol] => H+ [cytosol] + phosphatidylethanolamine (didodecanoyl, n-C12:0) [periplasm] + Phosphate [cytosol] + ADP [cytosol] | several | - | msbA | -
Phosphatidylethanolamine transport via ABC system (n-C14:0, periplasm) | ATP [cytosol] + H2O [cytosol] + phosphatidylethanolamine (ditetradecanoyl, n-C14:0) [cytosol] => H+ [cytosol] + Phosphate [cytosol] + phosphatidylethanolamine (ditetradecanoyl, n-C14:0) [periplasm] + ADP [cytosol] | several | - | msbA | -
Phosphatidylethanolamine transport via ABC system (n-C14:1, periplasm) | ATP [cytosol] + phosphatidylethanolamine (ditetradec-7-enoyl, n-C14:1) [cytosol] + H2O [cytosol] => H+ [cytosol] + phosphatidylethanolamine (ditetradec-7-enoyl, n-C14:1) [periplasm] + Phosphate [cytosol] + ADP [cytosol] | several | - | msbA | -
Phosphatidylethanolamine transport via ABC system (n-C16:0, periplasm) | ATP [cytosol] + phosphatidylethanolamine (dihexadecanoyl, n-C16:0) [cytosol] + H2O [cytosol] => phosphatidylethanolamine (dihexadecanoyl, n-C16:0) [periplasm] + H+ [cytosol] + Phosphate [cytosol] + ADP [cytosol] | several | - | msbA | -
Phosphatidylethanolamine transport via ABC system (n-C16:1, periplasm) | phosphatidylethanolamine (dihexadec-9enoyl, n-C16:1) [cytosol] + H2O [cytosol] + ATP [cytosol] => H+ [cytosol] + phosphatidylethanolamine (dihexadec-9enoyl, n-C16:1) [periplasm] + Phosphate [cytosol] + ADP [cytosol] | several | - | msbA | -
Phosphatidylethanolamine transport via ABC system (n-C18:0, periplasm) | ATP [cytosol] + phosphatidylethanolamine (dioctadecanoyl, n-C18:0) [cytosol] + H2O [cytosol] => H+ [cytosol] + Phosphate [cytosol] + phosphatidylethanolamine (dioctadecanoyl, n-C18:0) [periplasm] + ADP [cytosol] | several | - | msbA | -
Phosphatidylethanolamine transport via ABC system (n-C18:1, periplasm) | ATP [cytosol] + phosphatidylethanolamine (dioctadec-11-enoyl, n-C18:1) [cytosol] + H2O [cytosol] => H+ [cytosol] + phosphatidylethanolamine (dioctadec-11-enoyl, n-C18:1) [periplasm] + Phosphate [cytosol] + ADP [cytosol] | several | - | msbA | -
Phosphatidylglycerol transport via ABC system (n-C12:0, periplasm) | ATP [cytosol] + Phosphatidylglycerol (didodecanoyl, n-C12:0) [cytosol] + H2O [cytosol] => H+ [cytosol] + Phosphate [cytosol] + Phosphatidylglycerol (didodecanoyl, n-C12:0) [periplasm] + ADP [cytosol] | several | - | msbA | -
Phosphatidylglycerol transport via ABC system (n-C14:0, periplasm) | ATP [cytosol] + H2O [cytosol] + Phosphatidylglycerol (ditetradecanoyl, n-C14:0) [cytosol] => Phosphatidylglycerol (ditetradecanoyl, n-C14:0) [periplasm] + H+ [cytosol] + Phosphate [cytosol] + ADP [cytosol] | several | - | msbA | -
Phosphatidylglycerol transport via ABC system (n-C14:1, periplasm) | ATP [cytosol] + Phosphatidylglycerol (ditetradec-7-enoyl, n-C14:1) [cytosol] + H2O [cytosol] => H+ [cytosol] + Phosphate [cytosol] + ADP [cytosol] + Phosphatidylglycerol (ditetradec-7-enoyl, n-C14:1) [periplasm] | several | - | msbA | -
Phosphatidylglycerol transport via ABC system (n-C16:0, periplasm) | ATP [cytosol] + Phosphatidylglycerol (dihexadecanoyl, n-C16:0) [cytosol] + H2O [cytosol] => H+ [cytosol] + Phosphate [cytosol] + ADP [cytosol] + Phosphatidylglycerol (dihexadecanoyl, n-C16:0) [periplasm] | several | - | msbA | -
Phosphatidylglycerol transport via ABC system (n-C16:1, periplasm) | H2O [cytosol] + ATP [cytosol] + Phosphatidylglycerol (dihexadec-9-enoyl, n-C16:1) [cytosol] => ADP [cytosol] + H+ [cytosol] + Phosphate [cytosol] + Phosphatidylglycerol (dihexadec-9-enoyl, n-C16:1) [periplasm] | several | - | msbA | -
Phosphatidylglycerol transport via ABC system (n-C18:0, periplasm) | ATP [cytosol] + Phosphatidylglycerol (dioctadecanoyl, n-C18:0) [cytosol] + H2O [cytosol] => H+ [cytosol] + Phosphate [cytosol] + Phosphatidylglycerol (dioctadecanoyl, n-C18:0) [periplasm] + ADP [cytosol] | several | - | msbA | -
Phosphatidylglycerol transport via ABC system (n-C18:1, periplasm) | ATP [cytosol] + Phosphatidylglycerol (dioctadec-11-enoyl, n-C18:1) [cytosol] + H2O [cytosol] => H+ [cytosol] + Phosphate [cytosol] + ADP [cytosol] + Phosphatidylglycerol (dioctadec-11-enoyl, n-C18:1) [periplasm] | several | - | msbA | -
Phosphatidylglycerophosphate transport via ABC system (n-C12:0, periplasm) | ATP [cytosol] + Phosphatidylglycerophosphate (didodecanoyl, n-C12:0) [cytosol] + H2O [cytosol] => Phosphatidylglycerophosphate (didodecanoyl, n-C12:0) [periplasm] + Phosphate [cytosol] + ADP [cytosol] + H+ [cytosol] | several | - | msbA | -
Phosphatidylglycerophosphate transport via ABC system (n-C14:0, periplasm) | H2O [cytosol] + ATP [cytosol] + Phosphatidylglycerophosphate (ditetradecanoyl, n-C14:0) [cytosol] => Phosphatidylglycerophosphate (ditetradecanoyl, n-C14:0) [periplasm] + H+ [cytosol] + Phosphate [cytosol] + ADP [cytosol] | several | - | msbA | -
Phosphatidylglycerophosphate transport via ABC system (n-C14:1, periplasm) | Phosphatidylglycerophosphate (ditetradec-7-enoyl, n-C14:1) [cytosol] + H2O [cytosol] + ATP [cytosol] => H+ [cytosol] + Phosphate [cytosol] + ADP [cytosol] + Phosphatidylglycerophosphate (ditetradec-7-enoyl, n-C14:1) [periplasm] | several | - | msbA | -
Phosphatidylglycerophosphate transport via ABC system (n-C16:0, periplasm) | Phosphatidylglycerophosphate (dihexadecanoyl, n-C16:0) [cytosol] + ATP [cytosol] + H2O [cytosol] => H+ [cytosol] + Phosphatidylglycerophosphate (dihexadecanoyl, n-C16:0) [periplasm] + Phosphate [cytosol] + ADP [cytosol] | several | - | msbA | -
Phosphatidylglycerophosphate transport via ABC system (n-C16:1, periplasm) | Phosphatidylglycerophosphate (dihexadec-9-enoyl, n-C16:1) [cytosol] + ATP [cytosol] + H2O [cytosol] => H+ [cytosol] + Phosphate [cytosol] + Phosphatidylglycerophosphate (dihexadec-9-enoyl, n-C16:1) [periplasm] + ADP [cytosol] | several | - | msbA | -
Phosphatidylglycerophosphate transport via ABC system (n-C18:0, periplasm) | Phosphatidylglycerophosphate (dioctadecanoyl, n-C18:0) [cytosol] + H2O [cytosol] + ATP [cytosol] => Phosphatidylglycerophosphate (dioctadecanoyl, n-C18:0) [periplasm] + H+ [cytosol] + Phosphate [cytosol] + ADP [cytosol] | several | - | msbA | -
Phosphatidylglycerophosphate transport via ABC system (n-C18:1, periplasm) | Phosphatidylglycerophosphate (dioctadec-11-enoyl, n-C18:1) [cytosol] + H2O [cytosol] + ATP [cytosol] => H+ [cytosol] + Phosphatidylglycerophosphate (dioctadec-11-enoyl, n-C18:1) [periplasm] + Phosphate [cytosol] + ADP [cytosol] | several | - | msbA | -
Protoheme transport via ABC system (periplasm) | ATP [cytosol] + Protoheme [cytosol] + H2O [cytosol] => Protoheme [periplasm] + H+ [cytosol] + Phosphate [cytosol] + ADP [cytosol] | several | 3.6.3.41 | ccmA and ccmB and ccmC and ccmD and ccmE | -
L-phenylalanine reversible transport via proton symport (periplasm) | H+ [periplasm] + L-Phenylalanine [periplasm] <=> H+ [cytosol] + L-Phenylalanine [cytosol] | several | - | yddG or aroP or pheP | -
Pantothenate sodium symporter (periplasm) | (R)-Pantothenate [periplasm] + Sodium [periplasm] => (R)-Pantothenate [cytosol] + Sodium [cytosol] | several | - | panF | -
Propanal transport via channel (periplasm) | Propanal [cytosol] <=> Propanal [periplasm] | several | - | - | -
Na+/Propionate symporter (periplasm) | Propionate (n-C3:0) [periplasm] + Sodium [periplasm] => Propionate (n-C3:0) [cytosol] + Sodium [cytosol] | several | - | putP | -
3-phenylpropionate transport via proton symport, reversible (periplasm) | Phenylpropanoate [periplasm] + H+ [periplasm] <=> Phenylpropanoate [cytosol] + H+ [cytosol] | several | - | hcaT | -
L-Prolinylglycine (Pro-Gly) transport via ABC system (periplasm) | L-Prolinylglycine [periplasm] + H2O [cytosol] + ATP [cytosol] => L-Prolinylglycine [cytosol] + H+ [cytosol] + Phosphate [cytosol] + ADP [cytosol] | several | - | dppA and dppB and dppC and dppD and dppF | -
L-proline transport via ABC system (periplasm) | H2O [cytosol] + ATP [cytosol] + L-Proline [periplasm] => L-Proline [cytosol] + H+ [cytosol] + Phosphate [cytosol] + ADP [cytosol] | several | - | proV and proW and proX | -
L-proline reversible transport via proton symport (periplasm) | H+ [periplasm] + L-Proline [periplasm] <=> H+ [cytosol] + L-Proline [cytosol] | several | - | proP | -
Na+/Proline-L symporter (periplasm) | Sodium [periplasm] + L-Proline [periplasm] => L-Proline [cytosol] + Sodium [cytosol] | several | - | putP | -
Psicoselysine transport via proton symport (periplasm) | psicoselysine [periplasm] + H+ [periplasm] => psicoselysine [cytosol] + H+ [cytosol] | several | - | frlA | -
Putrescine transport via ABC system (periplasm) | H2O [cytosol] + Putrescine [periplasm] + ATP [cytosol] => ADP [cytosol] + H+ [cytosol] + Phosphate [cytosol] + Putrescine [cytosol] | several | 3.6.3.31 | (potF and potG and potH and potI) or (potA and potB and potC and potD) or (ydcS and ydcT and ydcU and ydcV) | -
Putrescine/ornithine antiporter (periplasm) | Putrescine [periplasm] + Ornithine [cytosol] <=> Putrescine [cytosol] + Ornithine [periplasm] | several | - | potE | -
Arginine/ornithine antiporter (periplasm) | Ornithine [cytosol] + L-Arginine [periplasm] <=> L-Arginine [cytosol] + Ornithine [periplasm] | several | - | ydgI | -
Arginine/agmatine antiport (periplasm) | Agmatine [cytosol] + L-Arginine [periplasm] <=> L-Arginine [cytosol] + Agmatine [periplasm] | several | - | adiC | -
L-arginine transport out via proton antiport (cytoplasm to periplasm) | L-Arginine [cytosol] + H+ [periplasm] => H+ [cytosol] + L-Arginine [periplasm] | several | - | argO | -
L-arginine transport via ABC system (periplasm) | ATP [cytosol] + L-Arginine [periplasm] + H2O [cytosol] => H+ [cytosol] + Phosphate [cytosol] + L-Arginine [cytosol] + ADP [cytosol] | several | 3.6.3.21 | (argT and hisM and hisP and hisQ) or (artI and artJ and artM and artP and artQ) | -
Ornithine transport via ABC system (periplasm) | Ornithine [periplasm] + H2O [cytosol] + ATP [cytosol] => H+ [cytosol] + Ornithine [cytosol] + Phosphate [cytosol] + ADP [cytosol] | several | 3.6.3.21 | argT and hisM and hisP and hisQ | -
Putrescine transport in via proton symport | Putrescine [periplasm] + H+ [periplasm] => H+ [cytosol] + Putrescine [cytosol] | several | - | puuP or potE | -
Pyridoxamine import | Pyridoxamine [periplasm] => Pyridoxamine [cytosol] | several | - | - | -
Pyridoxine import | Pyridoxine [periplasm] => Pyridoxine [cytosol] | several | - | - | -
Pyridoxal import | Pyridoxal [periplasm] => Pyridoxal [cytosol] | several | - | - | -
Quinate transport (periplasm) | Quinate [periplasm] <=> Quinate [cytosol] | several | - | - | -
D-ribose transport via ABC system (periplasm) | H2O [cytosol] + D-Ribose [periplasm] + ATP [cytosol] => D-Ribose [cytosol] + H+ [cytosol] + Phosphate [cytosol] + ADP [cytosol] | several | 3.6.3.17 | (yjfF and ytfQ and ytfR and ytfT) or (rbsA and rbsB and rbsC and rbsD) or (alsA and alsB and alsC) | -
L-rhamnose transport via proton symport (periplasm) | L-Rhamnose [periplasm] + H+ [periplasm] => L-Rhamnose [cytosol] + H+ [cytosol] | several | - | rhaT | -
D-sorbitol transport via PEP:Pyr PTS (periplasm) | Phosphoenolpyruvate [cytosol] + D-Sorbitol [periplasm] => D-Sorbitol 6-phosphate [cytosol] + Pyruvate [cytosol] | several | - | ptsH and ptsI and srlA and srlB and srlE | -
L-serine reversible transport via proton symport (periplasm) | L-Serine [periplasm] + H+ [periplasm] <=> L-Serine [cytosol] + H+ [cytosol] | several | - | sdaC or tdcC | -
L-serine via sodium symport (periplasm) | Sodium [periplasm] + L-Serine [periplasm] => Sodium [cytosol] + L-Serine [cytosol] | several | - | sstT | -
Shikimate transport in via proton symport (periplasm) | H+ [periplasm] + Shikimate [periplasm] => Shikimate [cytosol] + H+ [cytosol] | several | - | shiA | -
Sucrose transport via PEP:Pyr  (periplasm) | Sucrose [periplasm] + Phosphoenolpyruvate [cytosol] => Pyruvate [cytosol] + Sucrose 6-phosphate [cytosol] | several | - | crr and murP and ptsH and ptsI | -
Sulfoacetate transport via ABC system (periplasm) | ATP [cytosol] + H2O [cytosol] + sulfoacetate [periplasm] => sulfoacetate [cytosol] + H+ [cytosol] + Phosphate [cytosol] + ADP [cytosol] | several | - | ssuA and ssuB and ssuC | -
D-tartrate transport via proton symport (3 H) (periplasm) | 3 H+ [periplasm] + D-tartrate [periplasm] => D-tartrate [cytosol] + 3 H+ [cytosol] | several | - | dcuB | -
Taurine transport via ABC system (periplasm) | ATP [cytosol] + Taurine [periplasm] + H2O [cytosol] => ADP [cytosol] + H+ [cytosol] + Taurine [cytosol] + Phosphate [cytosol] | several | 3.6.3.36 | tauA and tauB and tauC | -
Thiol:disulfide reductase (DsbC) | protein disulfide isomerase II (oxidized) [periplasm] + fused thiol:disulfide interchange protein (reduced) [cytosol] => fused thiol:disulfide interchange protein (oxidized) [cytosol] + protein disulfide isomerase II (reduced) [periplasm] | several | - | dsbC and dsbD | -
Thiol:disulfide reductase (DsbG) | fused thiol:disulfide interchange protein (reduced) [cytosol] + periplasmic disulfide isomerase/thiol-disulphide oxidase (oxidized) [periplasm] => fused thiol:disulfide interchange protein (oxidized) [cytosol] + periplasmic disulfide isomerase/thiol-disulphide oxidase (reduced) [periplasm] | several | - | dsbD and dsbG | -
Thymidine transport in via proton symport (periplasm) | H+ [periplasm] + Thymidine [periplasm] => H+ [cytosol] + Thymidine [cytosol] | several | - | nupC or nupG | -
THMDt2rpp | Thymidine [periplasm] + H+ [periplasm] <=> H+ [cytosol] + Thymidine [cytosol] | several | - | xapB | -
Thiamine transport via ABC system (periplasm) | Thiamin [periplasm] + H2O [cytosol] + ATP [cytosol] => H+ [cytosol] + Phosphate [cytosol] + ADP [cytosol] + Thiamin [cytosol] | several | - | thiB and thiP and thiQ | -
Thymine transport out via proton antiport (periplasm) | H+ [periplasm] + Thymine [cytosol] => H+ [cytosol] + Thymine [periplasm] | several | - | - | -
Trehalose transport via PEP:Pyr PTS (periplasm) | Trehalose [periplasm] + Phosphoenolpyruvate [cytosol] => alpha,alpha'-Trehalose 6-phosphate [cytosol] + Pyruvate [cytosol] | several | 2.7.1.69 | crr and ptsH and ptsI and treB | -
L-tryptophan reversible transport via proton symport (periplasm) | H+ [periplasm] + L-Tryptophan [periplasm] <=> H+ [cytosol] + L-Tryptophan [cytosol] | several | - | mtr or tnaB or yddG or aroP | -
L-tyrosine reversible transport via proton symport (periplasm) | L-Tyrosine [periplasm] + H+ [periplasm] <=> H+ [cytosol] + L-Tyrosine [cytosol] | several | - | yddG or tyrP or aroP or pheP | -
Uracil transport in via proton symport (periplasm) | Uracil [periplasm] + H+ [periplasm] => H+ [cytosol] + Uracil [cytosol] | several | - | uraA | -
URAt2rpp | Uracil [periplasm] + H+ [periplasm] <=> H+ [cytosol] + Uracil [cytosol] | several | - | rutG | -
Urea transport via facilitate diffusion (periplasm) | Urea [periplasm] <=> Urea [cytosol] | several | - | glpF | -
Uridine transport in via proton symport (periplasm) | Uridine [periplasm] + H+ [periplasm] => H+ [cytosol] + Uridine [cytosol] | several | - | nupC or nupG | -
URIt2rpp | H+ [periplasm] + Uridine [periplasm] <=> Uridine [cytosol] + H+ [cytosol] | several | - | xapB | -
L-valine transport via ABC system (periplasm) | ATP [cytosol] + L-Valine [periplasm] + H2O [cytosol] => L-Valine [cytosol] + H+ [cytosol] + Phosphate [cytosol] + ADP [cytosol] | several | - | livF and livG and livH and livJ and livM | -
L-valine reversible transport via proton symport (periplasm) | H+ [periplasm] + L-Valine [periplasm] <=> H+ [cytosol] + L-Valine [cytosol] | several | - | brnQ or (ygaH and ygaZ) | -
Xanthine transport in via proton symport (periplasm) | H+ [periplasm] + Xanthine [periplasm] => H+ [cytosol] + Xanthine [cytosol] | several | - | xanP or xanQ | -
Xanthine reversible transport (periplasm) | Xanthine [periplasm] <=> Xanthine [cytosol] | several | - | - | -
Xanthosine transport via proton symport (periplasm) | Xanthosine [periplasm] + H+ [periplasm] <=> Xanthosine [cytosol] + H+ [cytosol] | several | - | xapB | -
L-xylulose transport in via proton symport (periplasm) | L-Xylulose [periplasm] + H+ [periplasm] => H+ [cytosol] + L-Xylulose [cytosol] | several | - | yiaM and yiaN and yiaO | -
D-xylose transport via ABC system (periplasm) | ATP [cytosol] + H2O [cytosol] + D-Xylose [periplasm] => H+ [cytosol] + Phosphate [cytosol] + D-Xylose [cytosol] + ADP [cytosol] | several | - | xylF and xylG and xylH | -
D-xylose transport in via proton symport (periplasm) | D-Xylose [periplasm] + H+ [periplasm] => D-Xylose [cytosol] + H+ [cytosol] | several | - | xylE | -
L-arabinose transport via ABC system (periplasm) | L-Arabinose [periplasm] + H2O [cytosol] + ATP [cytosol] => ADP [cytosol] + H+ [cytosol] + Phosphate [cytosol] + L-Arabinose [cytosol] | several | 3.6.3.17 | araF and araG and araH | -
L-arabinose transport via proton symport (periplasm) | L-Arabinose [periplasm] + H+ [periplasm] <=> H+ [cytosol] + L-Arabinose [cytosol] | several | - | araE | -
L-arabinose transport via proton antiport (periplasm) | H+ [periplasm] + L-Arabinose [cytosol] => H+ [cytosol] + L-Arabinose [periplasm] | several | - | ydeA | -
Lysine/Cadaverine antiporter (periplasm) | L-Lysine [periplasm] + H+ [periplasm] + 1,5-Diaminopentane [cytosol] => 1,5-Diaminopentane [periplasm] + H+ [cytosol] + L-Lysine [cytosol] | several | - | cadB | -
L-lysine transport out via proton antiport (cytoplasm to periplasm) | L-Lysine [cytosol] + H+ [periplasm] => L-Lysine [periplasm] + H+ [cytosol] | several | - | argO | -
L-lysine transport via ABC system (periplasm) | L-Lysine [periplasm] + H2O [cytosol] + ATP [cytosol] => H+ [cytosol] + Phosphate [cytosol] + L-Lysine [cytosol] + ADP [cytosol] | several | 3.6.3.21 | argT and hisM and hisP and hisQ | -
L-lysine transport in via proton symport (periplasm) | L-Lysine [periplasm] + H+ [periplasm] => H+ [cytosol] + L-Lysine [cytosol] | several | - | lysP | -
Citrate transport out via proton antiport (periplasm) | Citrate [cytosol] + H+ [periplasm] => Citrate [periplasm] + H+ [cytosol] | several | - | - | -
Citrate transport via succinate antiport (periplasm) | Citrate [periplasm] + Succinate [cytosol] => Succinate [periplasm] + Citrate [cytosol] | several | - | citT | -
Succinate transport via proton symport (2 H) (periplasm) | Succinate [periplasm] + 2 H+ [periplasm] => 2 H+ [cytosol] + Succinate [cytosol] | several | - | dctA | -
Succinate:aspartate antiporter (periplasm) | L-Aspartate [periplasm] + Succinate [cytosol] => Succinate [periplasm] + L-Aspartate [cytosol] | several | - | dcuA or dcuB or dcuC | - Closed in the default model.
Succintate transport via proton symport (3 H) (periplasm) | 3 H+ [periplasm] + Succinate [periplasm] => 3 H+ [cytosol] + Succinate [cytosol] | several | - | dcuB or dcuA | -
Succinate transport out via proton antiport (periplasm) | H+ [periplasm] + Succinate [cytosol] => H+ [cytosol] + Succinate [periplasm] | several | - | - | -
Tartrate/succinate antiporter (periplasm) | L-tartrate [periplasm] + Succinate [cytosol] <=> L-tartrate [cytosol] + Succinate [periplasm] | several | - | ttdT | -
Succinate:fumarate antiporter (periplasm) | Fumarate [periplasm] + Succinate [cytosol] => Succinate [periplasm] + Fumarate [cytosol] | several | - | dcuB or dcuC or dcuA | - Closed in the default model.
Succinate:malate antiporter (periplasm) | L-Malate [periplasm] + Succinate [cytosol] => Succinate [periplasm] + L-Malate [cytosol] | several | - | dcuA or dcuB or dcuC | - Closed in the default model.
L-malate transport out via proton antiport (periplasm) | L-Malate [cytosol] + H+ [periplasm] => H+ [cytosol] + L-Malate [periplasm] | several | - | - | -
Malate transport via proton symport (2 H) (periplasm) | 2 H+ [periplasm] + L-Malate [periplasm] => 2 H+ [cytosol] + L-Malate [cytosol] | several | - | dctA | -
Malate transport via proton symport (3 H) (periplasm) | 3 H+ [periplasm] + L-Malate [periplasm] => L-Malate [cytosol] + 3 H+ [cytosol] | several | - | dcuB or dcuA | -
Succinate:D-tartrate antiporter (periplasm) | Succinate [cytosol] + D-tartrate [periplasm] => D-tartrate [cytosol] + Succinate [periplasm] | several | - | dcuB | - Closed in the default model.
D-carnitine transport via ABC system (periplasm) | H2O [cytosol] + ATP [cytosol] + D-Carnitine [periplasm] => D-Carnitine [cytosol] + H+ [cytosol] + Phosphate [cytosol] + ADP [cytosol] | several | - | proV and proW and proX | -
D-carnitine outward transport (H+ antiport) | D-Carnitine [periplasm] + H+ [periplasm] <=> D-Carnitine [cytosol] + H+ [cytosol] | several | - | proP | -
L-carnitine/D-carnitine antiporter (periplasm) | L-Carnitine [periplasm] + D-Carnitine [cytosol] => L-Carnitine [cytosol] + D-Carnitine [periplasm] | several | - | caiT | -
L-cysteine export via ABC system (cytoplasm to periplasm) | ATP [cytosol] + L-Cysteine [cytosol] + H2O [cytosol] => ADP [cytosol] + H+ [cytosol] + Phosphate [cytosol] + L-Cysteine [periplasm] | several | 3.6.3.21 | cydC and cydD | -
L-cysteine uptake via ABC system (periplasm) | H2O [cytosol] + ATP [cytosol] + L-Cysteine [periplasm] => ADP [cytosol] + H+ [cytosol] + Phosphate [cytosol] + L-Cysteine [cytosol] | several | 3.6.3.21 | - | -
L-cysteine export via facilitated transport | L-Cysteine [cytosol] => L-Cysteine [periplasm] | several | - | eamB or eamA | -
Formate transport via proton symport (uptake only, periplasm) | H+ [periplasm] + Formate [periplasm] => H+ [cytosol] + Formate [cytosol] | several | - | focA or focB | -
Formate transport via diffusion (cytoplasm to periplasm) | Formate [cytosol] => Formate [periplasm] | several | - | focA or focB | -
Glutathione export via ABC system (cytoplasm to periplasm) | Reduced glutathione [cytosol] + H2O [cytosol] + ATP [cytosol] => Reduced glutathione [periplasm] + H+ [cytosol] + ADP [cytosol] + Phosphate [cytosol] | several | - | cydC and cydD | -
Reduced glutathione via ABC system (periplasm) | Reduced glutathione [periplasm] + ATP [cytosol] + H2O [cytosol] => H+ [cytosol] + Reduced glutathione [cytosol] + Phosphate [cytosol] + ADP [cytosol] | several | - | gsiA and gsiB and gsiC and gsiD | -
Indole transport via proton symport, irreversible (periplasm) | H+ [cytosol] + Indole [cytosol] => Indole [periplasm] + H+ [periplasm] | several | - | (acrE and acrF) and tolC | -
Indole transport via proton symport, reversible (periplasm) | Indole [periplasm] + H+ [periplasm] <=> H+ [cytosol] + Indole [cytosol] | several | - | mtr | -
Lactose transport via proton aniport (periplasm) | Lactose [cytosol] + H+ [periplasm] => H+ [cytosol] + Lactose [periplasm] | several | - | setB or setA or ydeA | -
Lactose transport via proton symport (periplasm) | Lactose [periplasm] + H+ [periplasm] <=> H+ [cytosol] + Lactose [cytosol] | several | - | lacY | -
Melibiose transport in via symport (periplasm) | H+ [periplasm] + Melibiose [periplasm] => H+ [cytosol] + Melibiose [cytosol] | several | - | melB | -
Melibiose transport in via antiport (periplasm) | Melibiose [cytosol] + H+ [periplasm] => H+ [cytosol] + Melibiose [periplasm] | several | - | ydeA | -
Spermidine transport via ABC system (periplasm) | Spermidine [periplasm] + H2O [cytosol] + ATP [cytosol] => H+ [cytosol] + Spermidine [cytosol] + Phosphate [cytosol] + ADP [cytosol] | several | 3.6.3.31 | (potA and potB and potC and potD) or (ydcS and ydcT and ydcU and ydcV) | -
Spermidine transport out via proton antiport (periplasm) | Spermidine [cytosol] + H+ [periplasm] => H+ [cytosol] + Spermidine [periplasm] | several | - | mdtI and mdtJ | -
L-threonine transport via ABC system (periplasm) | L-Threonine [periplasm] + ATP [cytosol] + H2O [cytosol] => L-Threonine [cytosol] + H+ [cytosol] + Phosphate [cytosol] + ADP [cytosol] | several | - | livF and livG and livH and livJ and livM | -
L-threonine efflux transport via proton antiport (periplasm) | L-Threonine [cytosol] + H+ [periplasm] => L-Threonine [periplasm] + H+ [cytosol] | several | - | rhtA or rhtC | -
L-threonine reversible transport via proton symport (periplasm) | L-Threonine [periplasm] + H+ [periplasm] <=> L-Threonine [cytosol] + H+ [cytosol] | several | - | tdcC | -
L-threonine  via sodium symport (periplasm) | L-Threonine [periplasm] + Sodium [periplasm] => L-Threonine [cytosol] + Sodium [cytosol] | several | - | sstT | -

Subsystem: Transport, Inner Membrane